One subsystem of Generated by homology with MetaCyc database (JunGeng/Microbiota-D3), a genome-scale metabolic model of an organism or community that the file does not name: 7 reactions and 7 genes.

- 2-phospho-D-glycerate <-> 3-phospho-D-glycerate in the system. 2,3-bisphosphoglycerate-independent phosphoglycerate mutase;2,3-bisphosphoglycerate-dependent phosphoglycerate mutase;cofactor-independent phosphoglycerate mutase (EC 5.4.2.12), encoded by WP_004846470.1 or WP_022003231.1. Rhea 15904; KEGG R01518.
- 2-phospho-D-glycerate <-> phosphoenolpyruvate + H2O in the system. enolase;phosphoglycerate enolase;phosphopyruvate hydratase (EC 4.2.1.11), encoded by WP_004846107.1. Rhea 10167; KEGG R00658.
- ADP + phosphoenolpyruvate + H+ -> ATP + pyruvate in the system. pyruvate kinase (EC 2.7.1.40), encoded by WP_004846397.1. Rhea 18157; KEGG R00200.
- D-erythrose 4-phosphate + D-xylulose 5-phosphate <-> beta-D-fructofuranose 6-phosphate + D-glyceraldehyde 3-phosphate in the system. transketolase;D-fructose 6-phosphate:D-glyceraldehyde-3-phosphate glycolaldehydetransferase (EC 2.2.1.1), encoded by WP_009242941.1. Rhea 27629; KEGG R01830, R01067.
- Sedoheptulose7-phosphate + D-glyceraldehyde 3-phosphate <-> ribose-5-phosphate + D-xylulose 5-phosphate in the system. transketolase;sedoheptulose-7-phosphate:D-glyceraldehyde-3-phosphate glycoaldehyde transferase (EC 2.2.1.1), encoded by WP_009242941.1. Rhea 10511; KEGG R01641.
- ribose-5-phosphate <-> D-ribulose 5-phosphate in the system. ribose-5-phosphate isomerase;ribose-5-phosphate isomerase A;ribose 5-phosphate isomerase (EC 5.3.1.6), encoded by WP_004845911.1. Rhea 14660; KEGG R01056.
- D-ribulose 5-phosphate <-> D-xylulose 5-phosphate in the system. ribulose-phosphate 3-epimerase;ribulose phosphate 3-epimerase;pentose-5-phosphate 3-epimerase (EC 5.1.3.1), encoded by WP_004845890.1. Rhea 13680; KEGG R01529.

Subsystem: Rubisco shunt